One subsystem of Path2Models BMID000000142600, a genome-scale metabolic model of Bradyrhizobium oligotrophicum S58: 14 reactions and 12 genes.
The model assigns no subsystems; reactions are grouped by the KEGG pathway of their KEGG reaction, so a group may be only a fragment of its pathway. Arrows are two-way because the pipeline did not curate directions.

1. alpha-D-Glucose 1-phosphate 1,6-phosphomutase, EC 5.4.2.10, 5.4.2.2, 5.4.2.5, 5.4.2.6, 5.4.2.8
   alpha-D-glucose 6-phosphate(2-) <-> alpha-D-glucose 1-phosphate(2-)  (intracellular)
   Genes: pgm [S58_56220] or S58_RS33635 [S58_68600]

2. UTP:alpha-D-glucose-1-phosphate uridylyltransferase, EC 2.7.7.9
   H(+) + diphosphate(3-) + UDP-D-glucose(2-) <-> H(+) + UTP (3-) + alpha-D-glucose 1-phosphate(2-)  (intracellular)
   Genes: S58_RS05905 [S58_11960]

3. UTP:D-Tagatose 6-phosphate 1-phosphotransferase, EC 2.7.1.11
   2 H(+) + D-tagatose 1,6-bisphosphate + UDP <-> UTP (3-) + D-tagatofuranose 6-phosphate(2-)  (intracellular)
   Genes: S58_RS29205 [S58_59620]

4. ATP:D-tagatose-6-phosphate 1-phosphotransferase, EC 2.7.1.11, 2.7.1.144, 2.7.1.145, 2.7.1.56
   H(+) + D-tagatose 1,6-bisphosphate + ADP <-> ATP + D-tagatofuranose 6-phosphate(2-)  (intracellular)
   Genes: S58_RS29205 [S58_59620]

5. CTP:D-Tagatose 6-phosphate 1-phosphotransferase, EC 2.7.1.11
   2 H(+) + D-tagatose 1,6-bisphosphate + CDP <-> CTP(3-) + D-tagatofuranose 6-phosphate(2-)  (intracellular)
   Genes: S58_RS29205 [S58_59620]

6. ITP:D-Tagatose 6-phosphate 1-phosphotransferase, EC 2.7.1.11
   2 H(+) + D-tagatose 1,6-bisphosphate + IDP <-> ITP(3-) + D-tagatofuranose 6-phosphate(2-)  (intracellular)
   Genes: S58_RS29205 [S58_59620]

7. ATP:alpha-D-glucose 6-phosphotransferase, EC 2.7.1.1, 2.7.1.2
   H(+) + alpha-D-glucose 6-phosphate(2-) + ADP <-> ATP + alpha-D-glucose  (intracellular)
   Genes: glk [S58_59610]

8. alpha-D-Glucose 6-phosphate phosphohydrolase, EC 3.1.3.9
   H2O + alpha-D-glucose 6-phosphate(2-) <-> phosphate + alpha-D-glucose  (intracellular)
   Genes: glk [S58_59610]

9. 2-dehydro-3-deoxy-D-galactonate-6-phosphate D-glyceraldehyde-3-phosphate-lyase (pyruvate-forming), EC 4.1.2.21
   pyruvate + D-glyceraldehyde 3-phosphate <-> 6-phosphonato-2-dehydro-3-deoxy-D-galactate(3-)  (intracellular)
   Genes: S58_RS28350 [S58_57890]

10. ATP:2-dehydro-3-deoxy-galactonokinase, EC 2.7.1.58
   H(+) + ADP + 6-phosphonato-2-dehydro-3-deoxy-D-galactate(3-) <-> 2-dehydro-3-deoxy-D-galactonate + ATP  (intracellular)
   Genes: S58_RS28355 [S58_57900]

11. sucrose glucohydrolase, EC 3.2.1.10, 3.2.1.20, 3.2.1.26, 3.2.1.48
   sucrose + H2O <-> beta-D-fructofuranose + D-glucopyranose  (intracellular)
   Genes: S58_RS34995 [S58_71420]

12. UDP-glucose 4-epimerase, EC 5.1.3.2
   UDP-D-glucose(2-) <-> UDP-alpha-D-galactose  (intracellular)
   Genes: S58_RS04245 [S58_08570] or galE [S58_24830] or S58_RS28160 [S58_57490] or galE [S58_63600]

13. D-Galactose:NAD+ 1-oxidoreductase, EC 1.1.1.48
   H(+) + NADH(2-) + D-galactono-1,4-lactone <-> NAD(+) + D-galactopyranose  (intracellular)
   Genes: S58_RS28025 [S58_57220]

14. D-Galactose:NADP+ 1-oxidoreductase, EC 1.1.1.120, 1.1.1.48
   H(+) + D-galactono-1,4-lactone + NADPH <-> NADP(+) + D-galactopyranose  (intracellular)
   Genes: S58_RS28025 [S58_57220]

Subsystem: Galactose metabolism